One subsystem of Chlamydomonas_reinhardtii_CC4414_GSMM (pramotec/GSMN_chlamy), a genome-scale metabolic model of Chlamydomonas reinhardtii: 3 reactions (part 2 of 2).

3. Biomass (mixotrophic) updated
   0.037062 Acetate [cytosol] + 3.9542e-06 alpha-Carotene [chloroplast] + 0.27926 L-Alanyl-tRNA(Ala) [cytosol] + 7.9084e-07 Antheraxanthin [thylakoid Lumen] + 0.52414 L-Arabinose [cytosol] + 0.093656 L-Arginyl-tRNA(Arg) [cytosol] + 0.069538 L-Asparaginyl-tRNA(Asn) [cytosol] + 0.069538 L-Aspartyl-tRNA(Asp) [cytosol] + 0.001185 2'-O-all-cis-5,9,12,15-octadecatetraenoyl-sulfoquinovosyldiacylglycerol (2'-18:4(5,9,12,15)/18:1(11Z)/16:0) [cytosol] + 0.001185 2'-O-all-cis-5,9,12,15-octadecatetraenoyl-sulfoquinovosyldiacylglycerol (2'-18:4(5,9,12,15)/18:1(9Z)/16:0) [cytosol] + 0.0011872 2'-O-all-cis-5,9,12,15-octadecatetraenoyl-sulfoquinovosyldiacylglycerol (2'-18:4(5,9,12,15)/18:2(9Z,12Z)/16:0) [cytosol] + 0.0011894 2'-O-all-cis-5,9,12,15-octadecatetraenoyl-sulfoquinovosyldiacylglycerol (2'-18:4(5,9,12,15)/18:3(9Z,12Z,15Z)/16:0) [cytosol] + 0.0011828 2'-O-all-cis-5,9,12-octadecatrienoyl-sulfoquinovosyldiacylglycerol (2'-18:3(5,9,12)/18:1(11Z)/16:0) [cytosol] + 0.0011828 2'-O-all-cis-5,9,12-octadecatrienoyl-sulfoquinovosyldiacylglycerol (2'-18:3(5,9,12)/18:1(9Z)/16:0) [cytosol] + 0.001185 2'-O-all-cis-5,9,12-octadecatrienoyl-sulfoquinovosyldiacylglycerol (2'-18:3(5,9,12)/18:2(9Z,12Z)/16:0) [cytosol] + 0.0011872 2'-O-all-cis-5,9,12-octadecatrienoyl-sulfoquinovosyldiacylglycerol (2'-18:3(5,9,12)/18:3(9Z,12Z,15Z)/16:0) [cytosol] + 92.4316 ATP [cytosol] + 2e-06 Biotin [cytosol] + 0.025263 Butyrate (n-C4:0) [cytosol] + 1.1072e-05 beta-Carotene [thylakoid Lumen] + 0.0078428 Chlorophyll a [thylakoid Lumen] + 0.014341 Chlorophyll b [thylakoid Lumen] + 0.10421 CTP [cytosol] + 0.012243 L-Cysteinyl-tRNA(Cys) [cytosol] + 0.0021797 dATP [cytosol] + 0.003875 dCTP [cytosol] + 0.0017281 Digalactosyldiacylglycerol (1-(9Z)-octadecenoyl,2-hexadecanoyl, 18:1(9Z)/16:0) [chloroplast] + 0.00029975 Digalactosyldiacylglycerol (1-(9Z)-octadecenoyl,2-(7Z)-hexadecenoyl, 18:1(9Z)/16:1(7Z)) [chloroplast] + 0.00029975 Digalactosyldiacylglycerol (1-(9Z)-octadecenoyl,2-(9Z)-hexadecenoyl, 18:1(9Z)/16:1(9Z)) [chloroplast] + 0.00040055 Digalactosyldiacylglycerol (1-(9Z)-octadecenoyl,2-(7Z,10Z)-hexadecadienoyl, 18:1(9Z)/16:2(7Z,10Z)) [chloroplast] + 0.00020072 Digalactosyldiacylglycerol (1-(9Z)-octadecenoyl,2-(4Z,7Z,10Z)-hexadecatrienoyl, 18:1(9Z)/16:3(4Z,7Z,10Z)) [chloroplast] + 0.00020072 Digalactosyldiacylglycerol (1-(9Z)-octadecenoyl,2-(7Z,10Z,13Z)-hexadecatrienoyl, 18:1(9Z)/16:3(7Z,10Z,13Z)) [chloroplast] + 0.0033305 Digalactosyldiacylglycerol (1-(9Z,12Z)-octadecadienoyl,2-hexadecanoyl, 18:2(9Z,12Z)/16:0) [chloroplast] + 0.00030041 Digalactosyldiacylglycerol (1-(9Z,12Z)-octadecadienoyl,2-(7Z)-hexadecenoyl, 18:2(9Z,12Z)/16:1(7Z)) [chloroplast] + 0.00030041 Digalactosyldiacylglycerol (1-(9Z,12Z)-octadecadienoyl,2-(9Z)-hexadecenoyl, 18:2(9Z,12Z)/16:1(9Z)) [chloroplast] + 0.00053524 Digalactosyldiacylglycerol (1-(9Z,12Z)-octadecadienoyl,2-(7Z,10Z)-hexadecadienoyl, 18:2(9Z,12Z)/16:2(7Z,10Z)) [chloroplast] + 0.00026821 Digalactosyldiacylglycerol (1-(9Z,12Z)-octadecadienoyl,2-(4Z,7Z,10Z)-hexadecatrienoyl, 18:2(9Z,12Z)/16:3(4Z,7Z,10Z)) [chloroplast] + 0.00026821 Digalactosyldiacylglycerol (1-(9Z,12Z)-octadecadienoyl,2-(7Z,10Z,13Z)-hexadecatrienoyl, 18:2(9Z,12Z)/16:3(7Z,10Z,13Z)) [chloroplast] + 0.0024033 Digalactosyldiacylglycerol (1-(9Z,12Z,15Z)-octadecatrienoyl,2-hexadecanoyl, 18:3(9Z,12Z,15Z)/16:0) [chloroplast] + 0.00053643 Digalactosyldiacylglycerol (1-(9Z,12Z,15Z)-octadecatrienoyl,2-(7Z,10Z)-hexadecadienoyl, 18:3(9Z,12Z,15Z)/16:2(7Z,10Z)) [chloroplast] + 0.00073922 Digalactosyldiacylglycerol (1-(9Z,12Z,15Z)-octadecatrienoyl,2-(4Z,7Z,10Z)-hexadecatrienoyl, 18:3(9Z,12Z,15Z)/16:3(4Z,7Z,10Z)) [chloroplast] + 0.00073922 Digalactosyldiacylglycerol (1-(9Z,12Z,15Z)-octadecatrienoyl,2-(7Z,10Z,13Z)-hexadecatrienoyl, 18:3(9Z,12Z,15Z)/16:3(7Z,10Z,13Z)) [chloroplast] + 0.00026941 Digalactosyldiacylglycerol (1-(9Z,12Z,15Z)-octadecatrienoyl,2-(4Z,7Z,10Z,13Z)-hexadecatetraenoyl, 18:3(9Z,12Z,15Z)/16:4(4Z,7Z,10Z,13Z)) [chloroplast] + 0.003875 dGTP [cytosol] + 7.6956e-05 diacylglyceryl-N,N,N-trimethylhomoserine (16:0/18:1(11Z)) [cytosol] + 7.6956e-05 diacylglyceryl-N,N,N-trimethylhomoserine (16:0/18:1(9Z)) [cytosol] + 0.0011112 diacylglyceryl-N,N,N-trimethylhomoserine (16:0/18:2(9Z,12Z)) [cytosol] + 0.0038999 diacylglyceryl-N,N,N-trimethylhomoserine (16:0/18:3(5Z,9Z,12Z)) [cytosol] + 0.002095 diacylglyceryl-N,N,N-trimethylhomoserine (16:0/18:4(5Z,9Z,12Z,15Z)) [cytosol] + 7.4335e-05 diacylglyceryl-N,N,N-trimethylhomoserine (18:1(11Z)/18:1(11Z)) [cytosol] + 7.4335e-05 diacylglyceryl-N,N,N-trimethylhomoserine (18:1(11Z)/18:1(9Z)) [cytosol] + 0.00020123 diacylglyceryl-N,N,N-trimethylhomoserine (18:1(11Z)/18:2(9Z,12Z)) [cytosol] + 0.00040353 diacylglyceryl-N,N,N-trimethylhomoserine (18:1(11Z)/18:3(5Z,9Z,12Z)) [cytosol] + 0.00026974 diacylglyceryl-N,N,N-trimethylhomoserine (18:1(11Z)/18:4(5Z,9Z,12Z,15Z)) [cytosol] + 7.4335e-05 diacylglyceryl-N,N,N-trimethylhomoserine (18:1(9Z)/18:1(11Z)) [cytosol] + 7.4335e-05 diacylglyceryl-N,N,N-trimethylhomoserine (18:1(9Z)/18:1(9Z)) [cytosol] + 0.00020123 diacylglyceryl-N,N,N-trimethylhomoserine (18:1(9Z)/18:2(9Z,12Z)) [cytosol] + 0.00040353 diacylglyceryl-N,N,N-trimethylhomoserine (18:1(9Z)/18:3(5Z,9Z,12Z)) [cytosol] + 0.00026974 diacylglyceryl-N,N,N-trimethylhomoserine (18:1(9Z)/18:4(5Z,9Z,12Z,15Z)) [cytosol] + 7.4531e-05 diacylglyceryl-N,N,N-trimethylhomoserine (18:2(9Z,12Z)/18:1(11Z)) [cytosol] + 7.4531e-05 diacylglyceryl-N,N,N-trimethylhomoserine (18:2(9Z,12Z)/18:1(9Z)) [cytosol] + 0.00040353 diacylglyceryl-N,N,N-trimethylhomoserine (18:2(9Z,12Z)/18:2(9Z,12Z)) [cytosol] + 0.0016184 diacylglyceryl-N,N,N-trimethylhomoserine (18:2(9Z,12Z)/18:3(5Z,9Z,12Z)) [cytosol] + 7.5126e-05 diacylglyceryl-N,N,N-trimethylhomoserine (18:2(9Z,12Z)/18:4(5Z,9Z,12Z,15Z)) [cytosol] + 0.00033628 diacylglyceryl-N,N,N-trimethylhomoserine (18:3(9Z,12Z,15Z)/18:1(11Z)) [cytosol] + 0.00033628 diacylglyceryl-N,N,N-trimethylhomoserine (18:3(9Z,12Z,15Z)/18:1(9Z)) [cytosol] + 0.0010818 diacylglyceryl-N,N,N-trimethylhomoserine (18:3(9Z,12Z,15Z)/18:3(5Z,9Z,12Z)) [cytosol] + 0.00040677 diacylglyceryl-N,N,N-trimethylhomoserine (18:3(9Z,12Z,15Z)/18:4(5Z,9Z,12Z,15Z)) [cytosol] + 0.0021797 dTTP [cytosol] + 0.000223 FAD [cytosol] + 0.697 D-Galactose [cytosol] + 0.09182 L-Glutaminyl-tRNA(Gln) [cytosol] + 0.09182 L-Glutamyl-tRNA(Glu) [cytosol] + 0.012084 Glycerol [cytosol] + 0.11386 Glycyl-tRNA(Gly) [cytosol] + 5.9e-05 Reduced glutathione [cytosol] + 0.10421 GTP [cytosol] + 92.4 H2O [cytosol] + 0.012732 L-Histidyl-tRNA(His) [cytosol] + 0.037952 L-Isoleucyl-tRNA(Ile) [cytosol] + 0.093044 L-Leucyl-tRNA(Leu) [cytosol] + 5.1405e-06 Loroxanthin [thylakoid Lumen] + 9.8855e-06 Lutein [thylakoid Lumen] + 0.030607 L-Lysine-tRNA (Lys) [cytosol] + 0.32836 D-Mannose [cytosol] + 0.012732 L-Methionyl-tRNA (Met) [cytosol] + 0.00020049 Monogalactosyldiacylglycerol (1-(9Z,12Z)-octadecadienoyl,2-hexadecanoyl, 18:2(9Z,12Z)/16:0) [chloroplast] + 0.00020103 Monogalactosyldiacylglycerol (1-(9Z,12Z)-octadecadienoyl,2-(7Z)-hexadecenoyl, 18:2(9Z,12Z)/16:1(7Z)) [chloroplast] + 0.00020103 Monogalactosyldiacylglycerol (1-(9Z,12Z)-octadecadienoyl,2-(9Z)-hexadecenoyl, 18:2(9Z,12Z)/16:1(9Z)) [chloroplast] + 0.00040314 Monogalactosyldiacylglycerol (1-(9Z,12Z)-octadecadienoyl,2-(7Z,10Z)-hexadecadienoyl, 18:2(9Z,12Z)/16:2(7Z,10Z)) [chloroplast] + 0.00040422 Monogalactosyldiacylglycerol (1-(9Z,12Z)-octadecadienoyl,2-(4Z,7Z,10Z)-hexadecatrienoyl, 18:2(9Z,12Z)/16:3(4Z,7Z,10Z)) [chloroplast] + 0.00040422 Monogalactosyldiacylglycerol (1-(9Z,12Z)-octadecadienoyl,2-(7Z,10Z,13Z)-hexadecatrienoyl, 18:2(9Z,12Z)/16:3(7Z,10Z,13Z)) [chloroplast] + 0.0032425 Monogalactosyldiacylglycerol (1-(9Z,12Z)-octadecadienoyl,2-(4Z,7Z,10Z,13Z)-hexadecatetraenoyl, 18:2(9Z,12Z)/16:4(4Z,7Z,10Z,13Z)) [chloroplast] + 0.00020103 Monogalactosyldiacylglycerol (1-(9Z,12Z,15Z)-octadecatrienoyl,2-hexadecanoyl, 18:3(9Z,12Z,15Z)/16:0) [chloroplast] + 0.00040423 Monogalactosyldiacylglycerol (1-(9Z,12Z,15Z)-octadecatrienoyl,2-(7Z,10Z)-hexadecadienoyl, 18:3(9Z,12Z,15Z)/16:2(7Z,10Z)) [chloroplast] + 0.0032425 Monogalactosyldiacylglycerol (1-(9Z,12Z,15Z)-octadecatrienoyl,2-(4Z,7Z,10Z)-hexadecatrienoyl, 18:3(9Z,12Z,15Z)/16:3(4Z,7Z,10Z)) [chloroplast] + 0.0032425 Monogalactosyldiacylglycerol (1-(9Z,12Z,15Z)-octadecatrienoyl,2-(7Z,10Z,13Z)-hexadecatrienoyl, 18:3(9Z,12Z,15Z)/16:3(7Z,10Z,13Z)) [chloroplast] + 0.028449 Monogalactosyldiacylglycerol (1-(9Z,12Z,15Z)-octadecatrienoyl,2-(4Z,7Z,10Z,13Z)-hexadecatetraenoyl, 18:3(9Z,12Z,15Z)/16:4(4Z,7Z,10Z,13Z)) [chloroplast] + 0.001787 NAD+ [cytosol] + 4.5e-05 NADH [cytosol] + 0.000112 NADP+ [cytosol] + 0.000335 NADPH [cytosol] + 4.3496e-06 Neoxanthin [thylakoid Lumen] + 0.0019194 1-Phosphatidyl-D-myo-inositol (1-(11Z)-octadecenoyl,2-hexadecanoyl, 18:1(11Z)/16:0) [cytosol] + 0.00025839 1-Phosphatidyl-D-myo-inositol (1-(9Z)-octadecenoyl,2-hexadecanoyl, 18:1(9Z)/16:0) [cytosol] + 0.0023457 phosphatidylethanolamine (18:0/18:3(5Z,9Z,12Z)) [cytosol] + 0.00065336 phosphatidylethanolamine (18:0/18:4(5Z,9Z,12Z,15Z)) [cytosol] + 0.0031073 phosphatidylethanolamine (18:1(11Z)/18:3(5Z,9Z,12Z)) [cytosol] + 0.00012718 phosphatidylethanolamine (18:1(11Z)/18:4(5Z,9Z,12Z,15Z)) [cytosol] + 9.4162e-05 phosphatidylethanolamine (18:1(9Z)/18:3(5Z,9Z,12Z)) [cytosol] + 3.8538e-06 phosphatidylethanolamine (18:1(9Z)/18:4(5Z,9Z,12Z,15Z)) [cytosol] + 0.00019654 phosphatidylethanolamine (18:2(9Z,12Z)/18:3(5Z,9Z,12Z)) [cytosol] + 0.00061111 Phosphatidylglycerol (1-(11Z)-octadecenoyl,2-hexadecanoyl, 18:1(11Z)/16:0) [chloroplast] + 0.00044936 Phosphatidylglycerol (1-(11Z)-octadecenoyl,2-(3E)-hexadecenoyl, 18:1(11Z)/16:1(3E)) [chloroplast] + 0.00061111 Phosphatidylglycerol (1-(9Z)-octadecenoyl,2-hexadecanoyl, 18:1(9Z)/16:0) [chloroplast] + 0.00044936 Phosphatidylglycerol (1-(9Z)-octadecenoyl,2-(3E)-hexadecenoyl, 18:1(9Z)/16:1(3E)) [chloroplast] + 0.00073531 Phosphatidylglycerol (1-(9Z,12Z)-octadecadienoyl,2-hexadecanoyl, 18:2(9Z,12Z)/16:0) [chloroplast] + 0.0033588 Phosphatidylglycerol (1-(9Z,12Z)-octadecadienoyl,2-(3E)-hexadecenoyl, 18:2(9Z,12Z)/16:1(3E)) [chloroplast] + 0.0007373 Phosphatidylglycerol (1-(9Z,12Z,15Z)-octadecatrienoyl,2-hexadecanoyl, 18:3(9Z,12Z,15Z)/16:0) [chloroplast] + 0.0012322 Phosphatidylglycerol (1-(9Z,12Z,15Z)-octadecatrienoyl,2-(3E)-hexadecenoyl, 18:3(9Z,12Z,15Z)/16:1(3E)) [chloroplast] + 0.040034 L-Phenylalanyl-tRNA(Phe) [cytosol] + 0.030046 Propionate (n-C3:0) [cytosol] + 0.051909 L-Prolyl-tRNA(Pro) [cytosol] + 1.0378e-06 Rhodopsin [eyespot] + 0.020813 L-Seryl-tRNA(Ser) [cytosol] + 0.0024454 Sulfoquinovosyldiacylglycerol (dihexadecanoyl, n-C16:0) [chloroplast] + 0.00048321 Sulfoquinovosyldiacylglycerol (1-(11Z)-octadecenoyl,2-hexadecanoyl, 18:1(11Z)/16:0) [chloroplast] + 0.00048321 Sulfoquinovosyldiacylglycerol (1-(9Z)-octadecenoyl,2-hexadecanoyl, 18:1(9Z)/16:0) [chloroplast] + 0.0007266 Sulfoquinovosyldiacylglycerol (1-(9Z,12Z)-octadecadienoyl,2-hexadecanoyl, 18:2(9Z,12Z)/16:0) [chloroplast] + 0.00077696 Sulfoquinovosyldiacylglycerol (1-(9Z,12Z,15Z)-octadecatrienoyl,2-hexadecanoyl, 18:3(9Z,12Z,15Z)/16:0) [chloroplast] + 0.0064079 starch n=300 repeat units (80 repeat units amylose, 220 repeat units amylopectin, corresponds to maize starch) [chloroplast] + 0.0013286 Triacylglycerol (16:0/18:1(11Z)/16:0) [cytosol] + 0.0012854 Triacylglycerol (16:0/18:1(11Z)/18:0) [cytosol] + 0.0012884 Triacylglycerol (16:0/18:1(11Z)/18:1(11Z)) [cytosol] + 0.0012884 Triacylglycerol (16:0/18:1(11Z)/18:1(9Z)) [cytosol] + 0.0012945 Triacylglycerol (16:0/18:1(11Z)/18:3(5Z,9Z,12Z)) [cytosol] + 0.0012975 Triacylglycerol (16:0/18:1(11Z)/18:4(5Z,9Z,12Z,15Z)) [cytosol] + 0.0013286 Triacylglycerol (16:0/18:1(9Z)/16:0) [cytosol] + 0.0012854 Triacylglycerol (16:0/18:1(9Z)/18:0) [cytosol] + 0.0012884 Triacylglycerol (16:0/18:1(9Z)/18:1(11Z)) [cytosol] + 0.0012884 Triacylglycerol (16:0/18:1(9Z)/18:1(9Z)) [cytosol] + 0.0012945 Triacylglycerol (16:0/18:1(9Z)/18:3(5Z,9Z,12Z)) [cytosol] + 0.0012975 Triacylglycerol (16:0/18:1(9Z)/18:4(5Z,9Z,12Z,15Z)) [cytosol] + 0.0012854 Triacylglycerol (18:0/18:1(9Z)/16:0) [cytosol] + 0.0012448 Triacylglycerol (18:0/18:1(9Z)/18:0) [cytosol] + 0.0012477 Triacylglycerol (18:0/18:1(9Z)/18:1(11Z)) [cytosol] + 0.0012477 Triacylglycerol (18:0/18:1(9Z)/18:1(9Z)) [cytosol] + 0.0012534 Triacylglycerol (18:0/18:1(9Z)/18:3(5Z,9Z,12Z)) [cytosol] + 0.0012562 Triacylglycerol (18:0/18:1(9Z)/18:4(5Z,9Z,12Z,15Z)) [cytosol] + 0.0012884 Triacylglycerol (18:1(11Z)/18:1(11Z)/16:0) [cytosol] + 0.0012477 Triacylglycerol (18:1(11Z)/18:1(11Z)/18:0) [cytosol] + 0.0012505 Triacylglycerol (18:1(11Z)/18:1(11Z)/18:1(11Z)) [cytosol] + 0.0012505 Triacylglycerol (18:1(11Z)/18:1(11Z)/18:1(9Z)) [cytosol] + 0.0012562 Triacylglycerol (18:1(11Z)/18:1(11Z)/18:3(5Z,9Z,12Z)) [cytosol] + 0.0012591 Triacylglycerol (18:1(11Z)/18:1(11Z)/18:4(5Z,9Z,12Z,15Z)) [cytosol] + 0.0012884 Triacylglycerol (18:1(11Z)/18:1(9Z)/16:0) [cytosol] + 0.0012477 Triacylglycerol (18:1(11Z)/18:1(9Z)/18:0) [cytosol] + 0.0012505 Triacylglycerol (18:1(11Z)/18:1(9Z)/18:1(11Z)) [cytosol] + 0.0012505 Triacylglycerol (18:1(11Z)/18:1(9Z)/18:1(9Z)) [cytosol] + 0.0012562 Triacylglycerol (18:1(11Z)/18:1(9Z)/18:3(5Z,9Z,12Z)) [cytosol] + 0.0012591 Triacylglycerol (18:1(11Z)/18:1(9Z)/18:4(5Z,9Z,12Z,15Z)) [cytosol] + 0.0012884 Triacylglycerol (18:1(9Z)/18:1(11Z)/16:0) [cytosol] + 0.0012477 Triacylglycerol (18:1(9Z)/18:1(11Z)/18:0) [cytosol] + 0.0012505 Triacylglycerol (18:1(9Z)/18:1(11Z)/18:1(11Z)) [cytosol] + 0.0012505 Triacylglycerol (18:1(9Z)/18:1(11Z)/18:1(9Z)) [cytosol] + 0.0012562 Triacylglycerol (18:1(9Z)/18:1(11Z)/18:3(5Z,9Z,12Z)) [cytosol] + 0.0012591 Triacylglycerol (18:1(9Z)/18:1(11Z)/18:4(5Z,9Z,12Z,15Z)) [cytosol] + 0.0012884 Triacylglycerol (18:1(9Z)/18:1(9Z)/16:0) [cytosol] + 0.0012477 Triacylglycerol (18:1(9Z)/18:1(9Z)/18:0) [cytosol] + 0.0012505 Triacylglycerol (18:1(9Z)/18:1(9Z)/18:1(11Z)) [cytosol] + 0.0012505 Triacylglycerol (18:1(9Z)/18:1(9Z)/18:1(9Z)) [cytosol] + 0.0012562 Triacylglycerol (18:1(9Z)/18:1(9Z)/18:3(5Z,9Z,12Z)) [cytosol] + 0.0012591 Triacylglycerol (18:1(9Z)/18:1(9Z)/18:4(5Z,9Z,12Z,15Z)) [cytosol] + 0.000223 Thiamine monophosphate [cytosol] + 0.034524 L-Threonyl-tRNA(Thr) [cytosol] + 0.0015915 L-Tryptophanyl-tRNA(Trp) [cytosol] + 0.0015915 L-Tyrosyl-tRNA(Tyr) [cytosol] + 0.058616 UTP [cytosol] + 0.064274 L-Valyl-tRNA(Val) [cytosol] + 2.7679e-06 Violaxanthin [thylakoid Lumen] + 2.3725e-06 Zeaxanthin [thylakoid Lumen] → 92.4 ADP [cytosol] + 92.4 H+ [cytosol] + 92.4 Phosphate [cytosol] + 0.27926 tRNA(Ala) [cytosol] + 0.093656 tRNA(Arg) [cytosol] + 0.069538 tRNA(Asn) [cytosol] + 0.069538 tRNA(Asp) [cytosol] + 0.012243 tRNA(Cys) [cytosol] + 0.09182 tRNA(Gln) [cytosol] + 0.09182 tRNA(Glu) [cytosol] + 0.11386 tRNA(Gly) [cytosol] + 0.012732 tRNA(His) [cytosol] + 0.037952 tRNA(Ile) [cytosol] + 0.093044 tRNA(Leu) [cytosol] + 0.030607 tRNA(Lys) [cytosol] + 0.012732 tRNA(Met) [cytosol] + 0.040034 tRNA(Phe) [cytosol] + 0.051909 tRNA(Pro) [cytosol] + 0.020813 tRNA(Ser) [cytosol] + 0.034524 tRNA(Thr) [cytosol] + 0.0015915 tRNA(Trp) [cytosol] + 0.0015915 tRNA(Tyr) [cytosol] + 0.064274 tRNA(Val) [cytosol]
   Note: additional rxns from iCre1355 model

Subsystem: Biomass